Cysteine Metabolism in an organism or community that the file does not name
Subsystem of SRR9220004.asm1 (Gibbons-Lab/2021_microbiome_course_data), a genome-scale metabolic model of an organism or community that the file does not name. It holds 13 reactions and 12 genes.
The model file names no subsystems; reactions are grouped by the subsystem or pathway that their identifiers have in BiGG, VMH, KEGG or MetaCyc, so a group may be only a fragment of its pathway.

reaction | equation | compartment | EC | gene rule | PMID
3SALATAi: 3-sulfino-alanine transaminase (irreversible) | 3-Sulfino-L-alanine + 2-Oxoglutarate + H+ <-> 3-Sulfinopyruvate + L-Glutamate | cytosol | 2.6.1.1 | k141_18_306 | -
AMPTASECG: Alanyl aminopeptidase (cys-gly) | Cys Gly + H2O -> L-Cysteine + Glycine | cytosol | 3.4.11.1, 3.4.11.2, 3.4.11.23, 3.4.13.-, 3.4.13.18 | k141_2_25 or k141_42_146 | -
CYSDS: Cysteine Desulfhydrase | L-Cysteine + H2O -> Hydrogen sulfide + Ammonium + Pyruvate | cytosol | 4.4.1.1, 4.4.1.28, 4.4.1.8 | k141_15_53 or k141_16_4 or k141_16_58 or k141_38_161 | -
CYSS: Cysteine synthase | O-Acetyl-L-serine + Hydrogen sulfide -> Acetate + L-Cysteine + H+ | cytosol | 2.5.1.47, 2.5.1.65 | k141_38_162 or k141_38_31 | -
CYSDSF: Cysteine desulfurase | L-Cysteine <-> L-Alanine + Sulfur | cytosol | - | k141_16_110 | -
CYSTA: Cysteine transaminase | 2-Oxoglutarate + L-Cysteine -> L-Glutamate + Mercaptopyruvate | cytosol | 2.6.1.1, 2.6.1.3 | k141_15_9 or k141_18_306 | -
CYSS_2: Cysteine synthase | O-Acetyl-L-serine + Hydrogen sulfide -> Acetate + L-Cysteine + H+ | cytosol | 2.5.1.47, 2.5.1.65 | k141_38_162 | -
ASPA2 | 3-Sulfino-L-alanine + 2-Oxoglutarate + H+ -> 3-Sulfinopyruvate + L-Glutamate | cytosol | - | k141_18_306 | -
PAPSR: Phosphoadenylyl-sulfate reductase (thioredoxin) | 3'-Phosphoadenylyl sulfate + Reduced thioredoxin -> 2 H+ + Adenosine 3',5'-bisphosphate + Sulfite + Oxidized thioredoxin | cytosol | 1.8.4.8 | k141_4_44 | -
SERAT: Serine O-acetyltransferase | Acetyl-CoA + L-Serine <-> O-Acetyl-L-serine + CoA | cytosol | 2.3.1.30 | - | -
AHSERL4: Cysteine synthase  Thiosulfate | O-Acetyl-L-serine + Reduced thioredoxin + Thiosulfate -> Acetate + L-Cysteine + H+ + Sulfite + Oxidized thioredoxin | cytosol | 2.5.1.47, 2.5.1.49, 4.2.99.8 | k141_38_162 or k141_38_31 | -
SLCYSS: O-acetyl-L-serine sulfhydrylase | O-Acetyl-L-serine + Thiosulfate -> Acetate + S-Sulfo-L-cysteine | cytosol | 2.5.1.47 | k141_16_58 or k141_38_162 | -
SCYSSL: S-sulfo-L-cysteine sulfite lyase | 2 Reduced glutathione + S-Sulfo-L-cysteine -> L-Cysteine + Oxidized glutathione + H+ + Sulfite | cytosol | - | - | -

Genes: k141_18_306, k141_38_162, k141_38_31, k141_2_25, k141_42_146, k141_15_53, k141_16_4, k141_16_58, k141_38_161, k141_16_110, k141_15_9, k141_4_44